AGORA2 Bacillus cereus BAG2O 2: Vitamin A metabolism
Organism: Bacillus cereus BAG2O 2
4 reactions and 10 genes.

- NAD+ + All-trans-Retinol <-> H+ + NADH + All-trans-Retinal in the cytosol. Retinol Dehydrogenase (All-Trans) (EC 1.1.1.1, 1.1.1.105), encoded by ICQ_RS20710 or WP_001158490.1 or WP_000645250.1 or WP_000643939.1 or ICQ_RS10340 or WP_033660264.1 or ICQ_RS12280.
- All-trans-Retinol <-> 11-cis-retinol in the cytosol. Retinol Isomerase (11-Cis) (EC 5.2.1.7), encoded by WP_001231042.1.
- Palmitoyl-CoA (n-C16:0CoA) + 11-cis-retinol <-> 11-Cis-Retinyl-Palmitate + CoA in the cytosol. Long-Chain-Alcohol O-Fatty-Acyltransferase (EC 2.3.1.75, 2.3.1.76, 2.3.1.135), encoded by ICQ_RS25650 or WP_000067215.1.
- Acyl coenzyme A + All-trans-Retinol <-> Retinyl Ester + CoA + H+ in the cytosol. Acyl-CoA:retinol O-acyltransferase, encoded by ICQ_RS25650 or WP_000067215.1.

Genes: ICQ_RS25650, WP_000067215.1, ICQ_RS20710, WP_001158490.1, WP_000645250.1, WP_000643939.1, ICQ_RS10340, WP_033660264.1, ICQ_RS12280, WP_001231042.1